Pantothenate and CoA biosynthesis in an organism or community that the file does not name
Subsystem of complete metabolite info (LewisLabUCSD/celegans_reconciliation), a genome-scale metabolic model of an organism or community that the file does not name. It holds 7 reactions and 7 genes.

1. ATP:pantothenate 4-phosphotransferase
   ATP [cytosol] + (R)-Pantothenate [nucleus] -> ADP [nucleus] + H+ [mitochondrion] + D-4'-Phosphopantothenate [cytosol]
   Genes: pnk-1 or pnk-4

2. (R)-4-Phosphopantothenate:L-cysteine ligase (ATP-dependent)
   ATP [cytosol] + L-Cysteine [extracellular space] + D-4'-Phosphopantothenate [cytosol] -> H+ [mitochondrion] + AMP [nucleus] + Diphosphate [cytosol] + N-((R)-4-Phosphopantothenoyl)-L-cysteine [cytosol]
   Genes: Y71H2AM.6

3. N-[(R)-4-Phosphopantothenoyl]-L-cysteine carboxy-lyase
   H+ [mitochondrion] + N-((R)-4-Phosphopantothenoyl)-L-cysteine [cytosol] -> CO2 [extracellular space] + Pantetheine 4'-phosphate [cytosol]
   Genes: F25H9.6

4. (R)-4-Phosphopantothenate:L-cysteine ligase (CTP-dependent)
   L-Cysteine [extracellular space] + CTP [extracellular space] + D-4'-Phosphopantothenate [cytosol] -> H+ [mitochondrion] + Diphosphate [cytosol] + CMP [extracellular space] + N-((R)-4-Phosphopantothenoyl)-L-cysteine [cytosol]
   Genes: Y71H2AM.6

5. ATP:pantetheine-4-phosphate adenylyltransferase
   H+ [cytosol] + ATP [extracellular space] + Pantetheine 4'-phosphate [cytosol] <-> Diphosphate [cytosol] + Dephospho-CoA [cytosol]
   Genes: Y65B4A.8

6. ATP:dephospho-CoA 3-phosphotransferase
   ATP [extracellular space] + Dephospho-CoA [cytosol] -> Coenzyme A [extracellular space] + H+ [cytosol] + ADP [extracellular space]
   Genes: T05G5.5 or Y65B4A.8

7. coenzyme A demand
   Coenzyme A ->  (nucleus)
   Genes: NA